One subsystem of Lactobacillus koreensis strain 26-25 (Tjmoutinho/Lactobacillus), a genome-scale metabolic model of Levilactobacillus koreensis: 5 reactions and 6 genes.
The model file names no subsystems; reactions are grouped by the subsystem or pathway that their identifiers have in BiGG, VMH, KEGG or MetaCyc, so a group may be only a fragment of its pathway.

1. ATP:D-glyceraldehyde 3-phosphotransferase, EC 2.7.1.28
   ATP + D-Glyceraldehyde ⇌ ADP + H+ + Glyceraldehyde3-phosphate  (cytosol)
   Genes: 637971_._3_._peg_._826

2. D-Glucitol:NAD+ 2-oxidoreductase, EC 1.1.1.124, 1.1.1.138, 1.1.1.14
   NAD + Sorbitol ⇌ NADH + H+ + D-Fructose  (cytosol)
   Genes: 637971_._3_._peg_._849

3. ATP:D-fructose 1-phosphotransferase, EC 2.7.1.3
   ATP + D-Fructose ⇌ ADP + H+ + D-fructose-1-phosphate  (cytosol)
   Genes: 637971_._3_._peg_._1961

4. ATP:D-fructose-1-phosphate 6-phosphotransferase, EC 2.7.1.56
   ATP + D-fructose-1-phosphate ⇌ ADP + H+ + D-fructose-1,6-bisphosphate  (cytosol)
   Genes: 637971_._3_._peg_._1816

5. L-Rhamnulose-1-phosphate lactaldehyde-lyase, EC 4.1.2.19
   L-Rhamnulose 1-phosphate ⇌ Glycerone-phosphate + L-Lactaldehyde  (cytosol)
   Genes: 637971_._3_._peg_._1337 or 637971_._3_._peg_._663

Genes: 637971_._3_._peg_._826, 637971_._3_._peg_._1816, 637971_._3_._peg_._1961, 637971_._3_._peg_._849, 637971_._3_._peg_._1337, 637971_._3_._peg_._663

Subsystem: Fructose and mannose metabolism